# Mismatch repair - Listeria monocytogenes Finland 1998
KEGG pathway lms03430
Organism: Listeria monocytogenes Finland 1998 (Prokaryotes > Bacteria > Bacilli > Listeria)
Genes are placed on KEGG's reference pathway by orthology. The organism may not use every step.
Class: Genetic Information Processing > Replication and repair

[Genes]
  LMLG_1722: DNA mismatch repair protein MutS [K03555]
  LMLG_1026: recombination and DNA strand exchange inhibitor protein [K07456]
  LMLG_1721: DNA mismatch repair protein mutL [K03572]
  LMLG_1478: ATP-dependent DNA helicase PcrA [K03657; EC 5.6.2.4]
  LMLG_1946: exodeoxyribonuclease VII, large subunit [K03601; EC 3.1.11.6]
  LMLG_1947: exodeoxyribonuclease VII, small subunit [K03602; EC 3.1.11.6]
  LMLG_1805: single-stranded-DNA-specific exonuclease RecJ [K07462; EC 3.1.-.-]
  LMLG_0122: single-strand binding protein [K03111]
  LMLG_1876: single-strand binding protein [K03111]
  LMLG_2983: DNA polymerase III [K02337; EC 2.7.7.7]
  LMLG_1902: DNA polymerase III, alpha subunit, Gram-positive type [K03763; EC 2.7.7.7]
  LMLG_0172: DNA polymerase III, beta subunit [K02338; EC 2.7.7.7]
  LMLG_1328: DNA polymerase III subunits gamma and tau [K02343; EC 2.7.7.7]
  LMLG_2546: DNA polymerase III, delta subunit [K02340; EC 2.7.7.7]
  LMLG_2865: DNA polymerase III subunit delta' [K02341; EC 2.7.7.7]
  LMLG_1479: DNA ligase, NAD-dependent [K01972; EC 6.5.1.2]
